Nitrogen metabolism in an organism or community that the file does not name
Subsystem of bin23.fa_assembly.RAST.mdl (vicru93/Community-scale-metabolic-modelling-in-AD), a genome-scale metabolic model of an organism or community that the file does not name. It holds 7 reactions and 16 genes.
The model file names no subsystems; reactions are grouped by the subsystem or pathway that their identifiers have in BiGG, VMH, KEGG or MetaCyc, so a group may be only a fragment of its pathway.

- NADH [cytosol] + H+ [cytosol] + 2 NO [extracellular space] -> H2O [cytosol] + NAD [cytosol] + Nitrous oxide [extracellular space]. nitrous-oxide:NAD+ oxidoreductase (EC 1.7.1.14), encoded by bin23.fa_assembly.RAST.CDS.934_mRNA and bin23.fa_assembly.RAST.CDS.934. KEGG R02492; MetaNetX MNXR134317, MNXR101954.
- 3 NADH + 5 H+ + Nitrite -> 2 H2O + 3 NAD + NH3 in the cytosol. ammonium-hydroxide:NADP+ oxidoreductase (EC 1.7.1.4, 1.7.1.15, 1.6.6.-), encoded by bin23.fa_assembly.RAST.CDS.2126_mRNA and bin23.fa_assembly.RAST.CDS.1048 and bin23.fa_assembly.RAST.CDS.2183_mRNA and bin23.fa_assembly.RAST.CDS.2851_mRNA and bin23.fa_assembly.RAST.CDS.2125_mRNA and bin23.fa_assembly.RAST.CDS.2183 and bin23.fa_assembly.RAST.CDS.2126 and bin23.fa_assembly.RAST.CDS.2851 and bin23.fa_assembly.RAST.CDS.2125 and bin23.fa_assembly.RAST.CDS.1048_mRNA. Rhea 24631; KEGG R00787; MetaNetX MNXR102062.
- H2O + NAD + NH3 <-> NADH + 2 H+ + Hydroxylamine in the cytosol. ammonia:NAD+ oxidoreductase (EC 1.7.1.10, 1.7.99.1), encoded by bin23.fa_assembly.RAST.CDS.1496_mRNA and bin23.fa_assembly.RAST.CDS.1496. Rhea 20584; KEGG R00143; MetaNetX MNXR100556.
- 16 H2O + 16 ATP + N2 + 8 Reducedferredoxin -> 16 ADP + 16 Phosphate + 2 NH3 + 6 H+ + 8 Oxidizedferredoxin + H2 in the cytosol. reduced ferredoxin:dinitrogen oxidoreductase (ATP-hydrolysing) (EC 1.18.6.1), encoded by bin23.fa_assembly.RAST.CDS.2317 and bin23.fa_assembly.RAST.CDS.2317_mRNA. KEGG R05185; MetaNetX MNXR109381.
- 3 NADPH + 5 H+ + Nitrite -> 2 H2O + 3 NADP + NH3 in the cytosol. Nitrite reductase (NAD(P)H) (EC 1.7.1.4), encoded by bin23.fa_assembly.RAST.CDS.2126_mRNA and bin23.fa_assembly.RAST.CDS.1048 and bin23.fa_assembly.RAST.CDS.2183_mRNA and bin23.fa_assembly.RAST.CDS.2851_mRNA and bin23.fa_assembly.RAST.CDS.2125_mRNA and bin23.fa_assembly.RAST.CDS.2183 and bin23.fa_assembly.RAST.CDS.2126 and bin23.fa_assembly.RAST.CDS.2851 and bin23.fa_assembly.RAST.CDS.2125 and bin23.fa_assembly.RAST.CDS.1048_mRNA. Rhea 24635; KEGG R00789; MetaNetX MNXR102063.
- 2 H+ + Carbamate -> CO2 + NH3 in the cytosol. carbamate hydro-lyase (EC 3.5.1.110, 4.2.1.104), no gene assigned. Rhea 15650, 15652; KEGG R07316; MetaNetX MNXR96481.
- H2O + CO2 -> H+ + H2CO3 in the cytosol. carbonate hydro-lyase (carbon-dioxide-forming) (EC 4.2.1.1), no gene assigned. Rhea 10751; KEGG R10092, R00132; MetaNetX MNXR100482, MNXR138493.

Genes: bin23.fa_assembly.RAST.CDS.934_mRNA, bin23.fa_assembly.RAST.CDS.934, bin23.fa_assembly.RAST.CDS.2126_mRNA, bin23.fa_assembly.RAST.CDS.1048, bin23.fa_assembly.RAST.CDS.2183_mRNA, bin23.fa_assembly.RAST.CDS.2851_mRNA, bin23.fa_assembly.RAST.CDS.2125_mRNA, bin23.fa_assembly.RAST.CDS.2183, bin23.fa_assembly.RAST.CDS.2126, bin23.fa_assembly.RAST.CDS.2851, bin23.fa_assembly.RAST.CDS.2125, bin23.fa_assembly.RAST.CDS.1048_mRNA, bin23.fa_assembly.RAST.CDS.1496_mRNA, bin23.fa_assembly.RAST.CDS.1496, bin23.fa_assembly.RAST.CDS.2317, bin23.fa_assembly.RAST.CDS.2317_mRNA